AGORA2 Staphylococcus aureus subsp aureus VRS4, a genome-scale metabolic model of Staphylococcus aureus subsp aureus VRS4: subsystems with one or two reactions

Polycyclic aromatic hydrocarbon degradation
1. Salicylate hydroxylase (EC 1.14.13.1) (1H2NPTH)
   1-Hydroxy-2-naphthoate + 2 H+ + NADH + O2 -> 1,2-Naphthalenediol + CO2 + H2O + NAD+  (cytosol)
   Genes: MQG_RS16615
2. salicylate,NADH:oxygen oxidoreductase (1-hydroxylating, decarboxylating) (SALCACD), EC 1.14.13.1
   H+ + NADH + O2 + Salicylic acid, o-Hydroxybenzoic acid -> Catechol + CO2 + H2O + NAD+  (cytosol)
   Genes: MQG_RS16615

Benzoate degradation
1. 4-oxalocrotonate tautomerase (2HMCOXT), EC 5.3.2.6
   2-Hydroxymuconate <-> 4-Oxalocrotonate  (cytosol)
   Genes: MQG_RS11880

Vitamin B6 metabolism
1. 4-Hydroxy-L-threonine synthase (4HTHRS), EC 4.2.3.1
   H2O + O-Phospho-4-hydroxy-L-threonine -> 4-Hydroxy-L-threonine + phosphate  (cytosol)
   Genes: MQG_RS11715
2. Pyridoxine biosynthesis glutamine amidotransferase (PLPS), EC 2.4.2.-
   Glyceraldehyde 3-phosphate + L-glutamine + D-ribulose 5-phosphate(2-) -> L-glutamate + 3 H2O + H+ + phosphate + Pyridoxal 5-phosphate  (cytosol)
   Genes: MQG_RS07795 or MQG_RS07790

Aminobenzoate degradation
1. 4-Nitrophenyl phosphate phosphohydrolase (4NTPPH2), EC 3.1.3.1, 3.1.3.2, 3.1.3.41
   4-nitrophenyl phosphate(2-) + H2O -> H+ + phosphate + 4-Hydroxynitrobenzene, p-Nitrophenol  (cytosol)
   Genes: MQG_RS18220
2. Acylamide aminohydrolase (BZAMAH), EC 3.5.1.4
   Benzamide + H2O -> benzoate + Ammonium  (cytosol)
   Genes: MQG_RS15270

Methane metabolism
1. D-arabino-3-Hexulose 6-phosphate formaldehyde-lyase (AB6P3HXLL), EC 4.1.2.43
   formaldehyde + D-ribulose 5-phosphate(2-) <-> D-arabino-6-Phospho-hex-3-ulose  (cytosol)
   Genes: MQG_RS08055
2. 6-phospho-3-hexuloisomerase (6P3HXI), EC 5.3.1.27
   D-arabino-6-Phospho-hex-3-ulose <-> D-Fructose 6-phosphate  (cytosol)
   Genes: MQG_RS08060

Oxidative phosphorylation
1. Cytochrome Cbb3 oxidase (Ubiquinol) (CCOuq), EC 1.10.3.10
   4 H+ [cytosol] + 0.5 O2 [cytosol] + Ubiquinol-8 [cytosol] -> H2O [cytosol] + 4 H+ [extracellular space] + Ubiquinone-8 [cytosol]
   Genes: 1116217.3.954_10.peg or 1116217.3.955_9.peg or 1116217.3.956_11.peg or 1116217.3.957_12.peg
2. Inorganic Diphosphatase (PPA), EC 3.6.1.1
   H2O + Diphosphate -> H+ + 2 phosphate  (cytosol)
   Genes: MQG_RS14825

tRNA Charging
1. glutamyl-tRNA reductase (GLUTRR), EC 1.2.1.70
   L-Glutamyl-tRNA(Glu) + H+ + NADPH -> L-Glutamate 1-semialdehyde + NADP+ + tRNA (Glu)  (cytosol)
   Genes: MQG_RS13395
2. Glutamyl-tRNA synthetase (GLUTRS), EC 6.1.1.17
   ATP + L-glutamate + tRNA (Glu) -> AMP + L-Glutamyl-tRNA(Glu) + Diphosphate  (cytosol)
   Genes: MQG_RS07835

Miscellaneous
1. Carboxylic Acid Dissociation (H2CO3D), EC 4.2.1.1
   CO2 + H2O <-> H+ + Bicarbonate  (cytosol)

Selenoamino acid metabolism
1. Cystathionine Gamma-Lyase (HMR_7137), EC 4.4.1.1
   H2O + selenomethionine <-> 2-Oxobutanoate + Methaneselenol + Ammonium  (cytosol)
   Genes: 1116217.3.388.peg

Biosynthesis of siderophore group nonribosomal peptides
1. isochorismatase (ICHORT), EC 3.3.2.1
   H2O + Isochorismate -> 2,3-Dihydro-2,3-dihydroxybenzoate + Pyruvate  (cytosol)
   Genes: MQG_RS18310

Nitrogen metabolism
1. nitric oxide dioxygenase (NODOx), EC 1.14.12.17
   NADH + 2 Nitric oxide + 2 O2 -> H+ + NAD+ + 2 Nitrate  (cytosol)
   Genes: 1116217.3.193_88.peg
2. nitric oxide dioxygenase (NODOy), EC 1.14.12.17
   NADPH + 2 Nitric oxide + 2 O2 -> H+ + NADP+ + 2 Nitrate  (cytosol)
   Genes: 1116217.3.193_88.peg

Lipoate metabolism
1. RE1944 (RE1944C), EC 2.3.1.65
   ATP + Lipoate <-> lipoyl-AMP(1-) + Diphosphate  (cytosol)
   Genes: MQG_RS06925 or MQG_RS10230

Sulfur metabolism
1. sulfite reductase (NADPH2) (SULRi), EC 1.8.1.2
   5 H+ + 3 NADPH + Sulfite -> 3 H2O + Hydrogen sulfide + 3 NADP+  (cytosol)
   Genes: 1116217.3.2497_15.peg
2. Thioredoxin reductase (EC 1.8.1.9) (TRDRr)
   H+ + NADPH + Oxidized thioredoxin <-> NADP+ + Reduced thioredoxin  (cytosol)
   Genes: MQG_RS16945 or MQG_RS09015 or MQG_RS12440

Others
1. Peptide-methionine thioredoxin-disulfide S-oxidoreductase (TRDOXOX)
   H2O + Peptide-L-methionine + Oxidized thioredoxin <-> Peptide-L-methionine (R)-S-oxide + Reduced thioredoxin  (cytosol)
   Genes: MQG_RS12175